lane122s000517_bin.1.p (franciscozorrilla/soil_auxo): Methionine Metabolism
Organism: an organism or community that the file does not name
23 reactions and 15 genes.
The model file names no subsystems; reactions are grouped by the subsystem or pathway that their identifiers have in BiGG, VMH, KEGG or MetaCyc, so a group may be only a fragment of its pathway.

1. 1 2 dihydroxy 3 keto 5 methylthiopentene dioxygenase  2 keto 4 methylthiobutyrate (DKMD2K)
   1 2 dihydroxy 3 keto 5 methylthiopentene + O2 => 2-keto-4-methylthiobutyrate + Formate  (cytosol)
   Genes: NODE_1_length_871958_cov_52_655330_409

2. Homoserine O trans acetylase (HSERTA), EC 2.3.1.31
   Acetyl-CoA + L-Homoserine => O Acetyl L homoserine + CoA  (cytosol)
   Genes: NODE_1_length_871958_cov_52_655330_10

3. O acetylhomoserine  thiol  lyase (AHSERL2), EC 2.5.1.49
   O Acetyl L homoserine + Hydrogen sulfide => Acetate + H+ + L-Homocysteine  (cytosol)
   Genes: NODE_1_length_871958_cov_52_655330_10

4. Adenosylhomocysteinase (AHCi), EC 3.3.1.1
   S-Adenosyl-L-homocysteine + H2O <=> Adenosine + L-Homocysteine  (cytosol)

5. Cystathionine beta synthase (CYSTS), EC 4.2.1.22
   L-Homocysteine + L-Serine => L-Cystathionine + H2O  (cytosol)
   Genes: NODE_3_length_725817_cov_52_494282_630

6. Cystathionine g lyase (CYSTGL), EC 4.4.1.1
   L-Cystathionine + H2O => 2-Oxobutanoate + L-Cysteine + Ammonium  (cytosol)
   Genes: NODE_3_length_725817_cov_52_494282_629

7. O-succinylhomoserine lyase (L-cysteine) (SHSL1), EC 2.5.1.48
   L-Cysteine + O-Succinyl-L-homoserine => L-Cystathionine + H+ + Succinate  (cytosol)
   Genes: NODE_1_length_871958_cov_52_655330_10 or NODE_1_length_871958_cov_52_655330_276

8. Cystathionine b-lyase (CYSTL), EC 4.4.1.8
   L-Cystathionine + H2O => L-Homocysteine + Ammonium + Pyruvate  (cytosol)
   Genes: NODE_1_length_871958_cov_52_655330_277 or NODE_2_length_853550_cov_63_413624_86

9. Homocysteine S-methyltransferase (HCYSMT), EC 2.1.1.10
   S-Adenosyl-L-methionine + L-Homocysteine => S-Adenosyl-L-homocysteine + H+ + L-Methionine  (cytosol)
   Genes: NODE_4_length_205768_cov_65_666169_91

10. S-adenosylhomocysteine nucleosidase (AHCYSNS), EC 3.2.2.9
   S-Adenosyl-L-homocysteine + H2O => Adenine + S-Ribosyl-L-homocysteine  (cytosol)
   Genes: NODE_3_length_725817_cov_52_494282_631

11. S-ribosylhomocysteine cleavage enzyme (RHCCE), EC 4.4.1.21
   S-Ribosyl-L-homocysteine => 4,5-dihydroxy-2,3-pentanedione + L-Homocysteine  (cytosol)
   Genes: NODE_9_length_105976_cov_59_640724_95

12. 4,5-dihydroxy-2,3-pentanedione cyclization (spontaneous) (DHPTDCs2)
   4,5-dihydroxy-2,3-pentanedione => (2R,4S)-2-methyl-2,4-dihydroxydihydrofuran-3-one  (cytosol)
   Genes: none (spontaneous)

13. (2R,4S)-2-methyl-2,3,3,4-tetrahydroxytetrahydrofuran synthesis (spontaneous) (MTHTHFSs)
   H2O + (2R,4S)-2-methyl-2,4-dihydroxydihydrofuran-3-one => (2R,4S)-2-methyl-2,3,3,4-tetrahydroxytetrahydrofuran  (cytosol)
   Genes: none (spontaneous)

14. Methionine synthase (METS), EC 2.1.1.13
   5-Methyltetrahydrofolate + L-Homocysteine => H+ + L-Methionine + 5,6,7,8-Tetrahydrofolate  (cytosol)
   Genes: NODE_1_length_871958_cov_52_655330_186 or NODE_1_length_871958_cov_52_655330_370

15. Methionine adenosyltransferase (METAT), EC 2.5.1.6
   ATP + H2O + L-Methionine => S-Adenosyl-L-methionine + Phosphate + Diphosphate  (cytosol)
   Genes: NODE_9_length_105976_cov_59_640724_75

16. Methionine oxidation (spontaneous) (METOX1s)
   Hydrogen peroxide + L-Methionine => H2O + L-Methionine Sulfoxide  (cytosol)
   Genes: none (spontaneous)

17. L-methionine-S-oxide reductase (METSOXR1), EC 1.8.4.13, 1.8.4.14
   L-Methionine Sulfoxide + Reduced thioredoxin => H2O + L-Methionine + Oxidized thioredoxin  (cytosol)
   Genes: NODE_7_length_132102_cov_58_324226_32

18. Methionine oxidation 2 (spontaneous) (METOX2s)
   Hydrogen peroxide + L-Methionine => H2O + L-methionine-R-sulfoxide  (cytosol)
   Genes: none (spontaneous)

19. L-methionine-R-sulfoxide reductase (METSOXR2), EC 1.8.4.14
   L-methionine-R-sulfoxide + Reduced thioredoxin => H2O + L-Methionine + Oxidized thioredoxin  (cytosol)
   Genes: NODE_7_length_132102_cov_58_324226_32

20. O succinylhomoserine lyase  H2S (SHSL2), EC 2.5.1.-, 2.5.1.48
   Hydrogen sulfide + O-Succinyl-L-homoserine <=> L-Homocysteine + Succinate + H+  (cytosol)
   Genes: NODE_1_length_871958_cov_52_655330_276

21. O-succinylhomoserine lyase (H2S) (SHSL2r), EC 2.5.1.-, 2.5.1.48
   Hydrogen sulfide + O-Succinyl-L-homoserine <=> H+ + L-Homocysteine + Succinate  (cytosol)
   Genes: NODE_1_length_871958_cov_52_655330_10

22. Homoserine O-succinyltransferase (HSST), EC 2.3.1.46
   L-Homoserine + Succinyl-CoA => CoA + O-Succinyl-L-homoserine  (cytosol)
   Genes: NODE_3_length_725817_cov_52_494282_119

23. O succinylhomoserine lyase  elimination   reversible (SHSL4r), EC 2.5.1.48, 4.2.99.9
   H2O + O-Succinyl-L-homoserine => 2-Oxobutanoate + H+ + Ammonium + Succinate  (cytosol)
   Genes: NODE_1_length_871958_cov_52_655330_276

Genes: NODE_3_length_725817_cov_52_494282_631, NODE_1_length_871958_cov_52_655330_10, NODE_3_length_725817_cov_52_494282_629, NODE_1_length_871958_cov_52_655330_277, NODE_2_length_853550_cov_63_413624_86, NODE_3_length_725817_cov_52_494282_630, NODE_1_length_871958_cov_52_655330_409, NODE_4_length_205768_cov_65_666169_91, NODE_3_length_725817_cov_52_494282_119, NODE_9_length_105976_cov_59_640724_75, NODE_1_length_871958_cov_52_655330_186, NODE_1_length_871958_cov_52_655330_370, NODE_7_length_132102_cov_58_324226_32, NODE_9_length_105976_cov_59_640724_95, NODE_1_length_871958_cov_52_655330_276